Cardiolipin Biosynthesis CL(i-14:0/a-13:0/18:2(9Z,11Z)/a-15:0)[rac] (PW573402)

Organism: Bos taurus
Category: Metabolic
Propagated by homology from PW363908

Reactions among these elements
1. Dihydroxyacetone phosphate + NADH => Glycerol 3-phosphate + NAD; enzyme: Glycerol-3-phosphate dehydrogenase [NAD(+)], cytoplasmic (GPD1)
2. Isotetradecanoyl-CoA + Glycerol 3-phosphate => Coenzyme A + LysoPA(i-14:0/0:0); enzyme: Glycerol-3-phosphate acyltransferase
3. LysoPA(i-14:0/0:0) + Anteisotridecanoyl-CoA => PA(i-14:0/a-13:0) + Coenzyme A; enzyme: 1-Acyl-sn-glycerol-3-phosphate acyltransferase epsilon
4. Cytidine triphosphate + PA(i-14:0/a-13:0) => Pyrophosphate + CDP-DG(i-14:0/a-13:0); enzyme: Phosphatidate cytidylyltransferase 2
5. CDP-DG(i-14:0/a-13:0) + Glycerol 3-phosphate => PGP(i-14:0/a-13:0) + Cytidine monophosphate; enzyme: CDP-diacylglycerol--glycerol-3-phosphate 3-phosphatidyltransferase, mitochondrial

Proteins
Glycerol-3-phosphate dehydrogenase [NAD(+)], cytoplasmic (GPD1, Q5EA88); Glycerol-3-phosphate dehydrogenase [NAD(+)], cytoplasmic (GPD1, Q2HJE6); Phosphatidate cytidylyltransferase 2 (CDS2, A0JNC1); CDP-diacylglycerol--glycerol-3-phosphate 3-phosphatidyltransferase, mitochondrial (PGS1, Q2KJ28); Glycerol-3-phosphate acyltransferase; 1-Acyl-sn-glycerol-3-phosphate acyltransferase epsilon; Phosphatidylglycerophosphatase and protein-tyrosine phosphatase 1; Cardiolipin synthase

Genes in the diagram
GPAM, AGPAT4, PTPMT1, CRLS1

Metabolites
Anteisotridecanoyl-CoA; CDP-DG(18:2(9Z,11Z)/a-15:0); CDP-DG(i-14:0/a-13:0); Coenzyme A; Cytidine monophosphate; Cytidine triphosphate; Dihydroxyacetone phosphate; Glycerol 3-phosphate; Hydrogen Ion; Isotetradecanoyl-CoA; LysoPA(i-14:0/0:0); NAD; NADH; PA(i-14:0/a-13:0); PG(16:0/16:0); PGP(i-14:0/a-13:0); Phosphate; Pyrophosphate; Water

Description
Cardiolipin (CL) is an important component of the inner mitochondrial membrane where it constitutes about 20% of the total lipid composition. It is essential for the optimal function of numerous enzymes that are involved in mitochondrial energy metabolism (Wikipedia). Cardiolipin biosynthesis occurs mainly in the mitochondria, but there also exists an alternative synthesis route for CDP-diacylglycerol that takes place in the endoplasmic reticulum. This second route may supplement this pathway. All membrane-localized enzymes are coloured dark green in the image. First, dihydroxyacetone phosphate (or glycerone phosphate) from glycolysis is used by the cytosolic enzyme glycerol-3-phosphate dehydrogenase [NAD(+)] to synthesize sn-glycerol 3-phosphate. Second, the mitochondrial outer membrane enzyme glycerol-3-phosphate acyltransferase esterifies an acyl-group to the sn-1 position of sn-glycerol 3-phosphate to form 1-acyl-sn-glycerol 3-phosphate (lysophosphatidic acid or LPA). Third, the enzyme 1-acyl-sn-glycerol-3-phosphate acyltransferase converts LPA into phosphatidic acid (PA or 1,2-diacyl-sn-glycerol 3-phosphate) by esterifying an acyl-group to the sn-2 position of the glycerol backbone. PA is then transferred to the inner mitochondrial membrane to continue cardiolipin synthesis. Fourth, magnesium-dependent phosphatidate cytidylyltransferase catalyzes the conversion of PA into CDP-diacylglycerol. Fifth, CDP-diacylglycerol--glycerol-3-phosphate 3-phosphatidyltransferase synthesizes phosphatidylglycerophosphate (PGP). Sixth, phosphatidylglycerophosphatase and protein-tyrosine phosphatase dephosphorylates PGP to form phosphatidylglycerol (PG). Last, cardiolipin synthase catalyzes the synthesis of cardiolipin by transferring a phosphatidyl group from a second CDP-diacylglycerol to PG. It requires a divalent metal cation cofactor.